Organism: Homo sapiens
Category: Metabolic

Summary:
A triglyceride (TG, triacylglycerol, TAG, or triacylglyceride) is an ester derived from glycerol and three fatty acids. Triglycerides are the main constituents of body fat in humans and other animals, as well as vegetable fat. They are also present in the blood to enable the bidirectional transference of adipose fat and blood glucose from the liver, and are a major component of human skin oils. (Wikipedia) De novo biosynthesis of triglycerides is also known as the phosphatidic acid pathway, and it is mainly associated with the liver and adipose tissue. All membrane-localized enzymes are coloured dark green in the image. First, dihydroxyacetone phosphate (or glycerone phosphate) from glycolysis is used by the cytosolic enzyme glycerol-3-phosphate dehydrogenase [NAD(+)] to synthesize sn-glycerol 3-phosphate. Second, the mitochondrial outer membrane enzyme glycerol-3-phosphate acyltransferase esterifies an acyl-group to the sn-1 position of sn-glycerol 3-phosphate to form 1-acyl-sn-glycerol 3-phosphate (lysophosphatidic acid or LPA). The next three steps are localized to the endoplasmic reticulum membrane. The enzyme 1-acyl-sn-glycerol-3-phosphate acyltransferase converts LPA into phosphatidic acid (1,2-diacyl-sn-glycerol 3-phosphate) by esterifying an acyl-group to the sn-2 position of the glycerol backbone. Next, magnesium-dependent phosphatidate phosphatase catalyzes the conversion of phosphatidic acid into diacylglycerol. Last, the enzyme diacylglycerol O-acyltransferase synthesizes triacylglycerol from diacylglycerol and a fatty acyl-CoA.

Proteins:
Glycerol-3-phosphate acyltransferase 1, mitochondrial (GPAM, Q9HCL2); Glycerol-3-phosphate dehydrogenase [NAD(+)], cytoplasmic (GPD1, P21695); 1-acyl-sn-glycerol-3-phosphate acyltransferase alpha (AGPAT1, Q99943); Diacylglycerol O-acyltransferase 1 (DGAT1, O75907); Phosphatidate phosphatase LPIN1 (LPIN1, Q14693)

Metabolites:
Adrenoyl-CoA; Coenzyme A; DG(22:4(7Z,10Z,13Z,16Z)/18:3(9Z,12Z,15Z)/0:0); Dihydroxyacetone phosphate; Glycerol 3-phosphate; Hydrogen Ion; LPA(22:4(7Z,10Z,13Z,16Z)/0:0); NAD; NADH; PA(22:4(7Z,10Z,13Z,16Z)/18:3(9Z,12Z,15Z)); Phosphate; TG(22:4(7Z,10Z,13Z,16Z)/18:3(9Z,12Z,15Z)/22:4(7Z,10Z,13Z,16Z)); Water; alpha-Linolenoyl-CoA

Reactions:
1. NADH + Dihydroxyacetone phosphate + Hydrogen Ion => NAD + Glycerol 3-phosphate; enzyme: Glycerol-3-phosphate dehydrogenase [NAD(+)], cytoplasmic (GPD1)
2. Glycerol 3-phosphate + Adrenoyl-CoA => Coenzyme A + LPA(22:4(7Z,10Z,13Z,16Z)/0:0); enzyme: Glycerol-3-phosphate acyltransferase 1, mitochondrial (GPAM)
3. LPA(22:4(7Z,10Z,13Z,16Z)/0:0) + alpha-Linolenoyl-CoA => Coenzyme A + PA(22:4(7Z,10Z,13Z,16Z)/18:3(9Z,12Z,15Z)); enzyme: 1-acyl-sn-glycerol-3-phosphate acyltransferase alpha (AGPAT1)
4. Water + PA(22:4(7Z,10Z,13Z,16Z)/18:3(9Z,12Z,15Z)) => DG(22:4(7Z,10Z,13Z,16Z)/18:3(9Z,12Z,15Z)/0:0) + Phosphate; enzyme: Phosphatidate phosphatase LPIN1 (LPIN1)
5. DG(22:4(7Z,10Z,13Z,16Z)/18:3(9Z,12Z,15Z)/0:0) + Adrenoyl-CoA => Coenzyme A + TG(22:4(7Z,10Z,13Z,16Z)/18:3(9Z,12Z,15Z)/22:4(7Z,10Z,13Z,16Z)); enzyme: Diacylglycerol O-acyltransferase 1 (DGAT1)

Linked pathways:
Glycolysis via Dihydroxyacetone phosphate

References:
PMID 18238778, PMID 21873652, PMID 16214399, PMID 8944226, PMID 24549054, PMID 7772607, PMID 14702039, PMID 17974005

Pathway: De Novo Triacylglycerol Biosynthesis TG(22:4(7Z,10Z,13Z,16Z)/18:3(9Z,12Z,15Z)/22:4(7Z,10Z,13Z,16Z)) (SMP0025388, PW026263)